Propanoate metabolism in Neisseria subflava
Subsystem of 28449.59 (emmamglass/PATHGENN), a genome-scale metabolic model of Neisseria subflava. It holds 7 reactions and 9 genes.
The model file names no subsystems; reactions are grouped by the subsystem or pathway that their identifiers have in BiGG, VMH, KEGG or MetaCyc, so a group may be only a fragment of its pathway.
Identifiers like nsf:FAH66_02430 are KEGG genes, often of other species, which seem to stand in for this genome's matching genes.

1. ATP:propanoate phosphotransferase (rxn28091_c), EC 2.7.2.1, 2.7.2.15
   Propionate + ATP ⇌ Propionyl phosphate + ADP  (cytosol)
   Genes: nsf:FAH66_02430 or nsf:FAH66_03990 or achr:C2U31_11105

2. PTAALT-RXN (rxn28107_c), EC 2.3.1.-, 2.3.1.222, 2.3.1.8
   Phosphate + Propionyl-CoA ⇌ CoA + Propionyl phosphate  (cytosol)
   Genes: nsf:FAH66_01685

3. 2-Oxobutanoate formate lyase (rxn35425_c), EC 2.3.1.-, 2.3.1.54
   CoA + 2-Oxobutyrate ⇌ Propionyl-CoA + Formate  (cytosol)
   Genes: nsf:FAH66_03375

4. Propanoyl-Coa:Oxaloacetate C-Propanoyltransferase (rxn32739_c), EC 2.3.3.5, 4.1.3.31
   H2O + Oxaloacetate + Propionyl-CoA → 2-Methylcitrate + CoA + H+  (cytosol)
   Genes: nsf:FAH66_03975

5. Propanoate:CoA ligase (ADP-forming) (rxn00669_c), EC 6.2.1.13
   Propionate + ATP + CoA ⇌ ADP + Phosphate + Propionyl-CoA  (cytosol)
   Genes: pfu:PF0532

6. 2-Methylisocitrate Dehydratase (rxn33789_c), EC 4.2.1.99
   cis-2-Methylaconitate + H2O ⇌ Methylisocitrate  (cytosol)
   Genes: nsf:FAH66_01625

7. (2S,3R)-3-Hydroxybutane-1,2,3-tricarboxylate pyruvate-lyase (rxn31866_c), EC 4.1.3.30
   Methylisocitrate ⇌ Pyruvate + Succinate  (cytosol)
   Genes: nsf:FAH66_03970

Genes: nsf:FAH66_02430, nsf:FAH66_03990, achr:C2U31_11105, nsf:FAH66_03375, nsf:FAH66_03975, nsf:FAH66_03970, pfu:PF0532, nsf:FAH66_01685, nsf:FAH66_01625